Fatty acid biosynthesis in an organism or community that the file does not name
Subsystem of Automatically generated model for Zebrafish-Muscle-het - Zebrafish-Muscle-het (SimonLammmm/ad-pd-retinoid), a genome-scale metabolic model of an organism or community that the file does not name. It holds 4 reactions.
The model file names no subsystems; reactions are grouped by the subsystem or pathway that their identifiers have in BiGG, VMH, KEGG or MetaCyc, so a group may be only a fragment of its pathway.

1. Palmitate:CoA ligase (AMP-forming) [mitochondrial outer membrane], EC 6.2.1.3
   ATP [cytoplasm] + CoA [cytoplasm] + Hexadecanoate (n-C16:0) [membrane] ⇌ Diphosphate [cytoplasm] + AMP [cytoplasm] + Palmitoyl-CoA (n-C16:0CoA) [membrane]
   KEGG R01280

2. Palmitate:CoA ligase (AMP-forming) [plasma membrane], EC 6.2.1.3
   ATP [cytoplasm] + CoA [cytoplasm] + Hexadecanoate (n-C16:0) [membrane] ⇌ Diphosphate [cytoplasm] + AMP [cytoplasm] + Palmitoyl-CoA (n-C16:0CoA) [membrane]
   KEGG R01280

3. Palmitate:CoA ligase (AMP-forming) [endoplasmic reticulum membrane], EC 6.2.1.3
   ATP [endoplasmic reticulum lumen] + CoA [endoplasmic reticulum lumen] + Hexadecanoate (n-C16:0) [membrane] ⇌ Diphosphate [endoplasmic reticulum lumen] + AMP [endoplasmic reticulum lumen] + Palmitoyl-CoA (n-C16:0CoA) [membrane]
   KEGG R01280

4. Palmitate:CoA ligase (AMP-forming) [peroxisome], EC 6.2.1.3
   ATP [peroxisomal matrix] + CoA [peroxisomal matrix] + Hexadecanoate (n-C16:0) [membrane] ⇌ Diphosphate [peroxisomal matrix] + AMP [peroxisomal matrix] + Palmitoyl-CoA (n-C16:0CoA) [membrane]
   KEGG R01280